KBase model GCF_000023285.1: Fatty acid biosynthesis
Organism: Capnocytophaga ochracea DSM 7271
29 reactions and 17 genes.
The model file names no subsystems; reactions are grouped by the subsystem or pathway that their identifiers have in BiGG, VMH, KEGG or MetaCyc, so a group may be only a fragment of its pathway.

- ATP + H2CO3 + Holo-[carboxylase] <=> ADP + Phosphate + H+ + Carboxybiotin-carboxyl-carrier protein in the cytosol. biotin-carboxyl-carrier-protein:carbon-dioxide ligase (ADP-forming) (EC 6.3.4.14), encoded by accB and accC.
- NADH + 2 H+ + (2E)-Dodecenoyl-[acp] => NAD + Dodecanoyl-ACP in the cytosol. Dodecanoyl-[acyl-carrier protein]:malonyl-CoA C-acyltransferase(decarboxylating, oxoacyl- and enoyl-reducing) (EC 1.3.1.9, 2.3.1.86), encoded by COCH_RS07500.
- Dodecanoyl-ACP + Malonyl-acyl-carrierprotein- => CO2 + 3-oxotetradecanoyl-acp + ACP in the cytosol. dodecanoyl-[acyl-carrier-protein]:malonyl-[acyl-carrier-protein] C-acyltransferase (decarboxylating) (EC 2.3.1.179, 2.3.1.180, 2.3.1.41), encoded by (COCH_RS00160 and fabF and COCH_RS03770 and COCH_RS03740 and COCH_RS06610 and COCH_RS02320) or COCH_RS04270.
- NADP + HMA <=> NADPH + 3-oxotetradecanoyl-acp in the cytosol. (3R)-3-Hydroxytetradecanoyl-[acyl-carrier-protein]:NADP+ oxidoreductase (EC 1.1.1.100, 2.3.1.85, 2.3.1.86), encoded by COCH_RS08855 and COCH_RS03755 and fabG and fabG.
- CoA + H+ + hexadecanoyl-acp <=> Palmitoyl-CoA + ACP in the cytosol. [Acyl-carrier-protein] acetyltransferase, encoded by fabD.
- H+ + Malonyl-CoA + ACP <=> CoA + Malonyl-acyl-carrierprotein- in the cytosol. Malonyl-CoA:[acyl-carrier-protein] S-malonyltransferase (EC 2.3.1.39, 2.3.1.85, 2.3.1.86), encoded by fabD.
- Butyryl-ACP + Malonyl-acyl-carrierprotein- => CO2 + 3-Oxohexanoyl-[acp] + ACP in the cytosol. butyryl-[acyl-carrier protein]:malonyl-[acyl-carrier-protein] C-acyltransferase (decarboxylating) (EC 2.3.1.179, 2.3.1.180, 2.3.1.41), encoded by (COCH_RS00160 and fabF and COCH_RS03770 and COCH_RS03740 and COCH_RS06610 and COCH_RS02320) or COCH_RS04270.
- NADP + D-3-Hydroxyhexanoyl-[acp] <=> NADPH + 3-Oxohexanoyl-[acp] in the cytosol. (3R)-3-Hydroxyhexanoyl-[acyl-carrier-protein]:NADP+ oxidoreductase (EC 1.1.1.100, 2.3.1.85, 2.3.1.86), encoded by fabG and COCH_RS03755 and fabG and COCH_RS08855.
- Acetyl-CoA + ACP <=> CoA + Acetyl-ACP in the cytosol. acetyl-CoA:[acyl-carrier-protein] S-acetyltransferase (EC 2.3.1.179, 2.3.1.180, 2.3.1.38), encoded by COCH_RS00160 and fabF and COCH_RS03770 and COCH_RS03740 and COCH_RS06610 and COCH_RS02320.
- Malonyl-acyl-carrierprotein- + Acetyl-ACP => CO2 + Acetoacetyl-ACP + ACP in the cytosol. Acyl-[acyl-carrier-protein]:malonyl-[acyl-carrier-protein] C-acyltransferase (decarboxylating) (EC 2.3.1.179, 2.3.1.180, 2.3.1.41), encoded by (COCH_RS00160 and fabF and COCH_RS03770 and COCH_RS03740 and COCH_RS06610 and COCH_RS02320) or COCH_RS04270.
- NADP + (R)-3-Hydroxybutanoyl-[acyl-carrier protein] <=> NADPH + Acetoacetyl-ACP in the cytosol. (3R)-3-Hydroxybutanoyl-[acyl-carrier protein]:NADP+ oxidoreductase (EC 1.1.1.100, 2.3.1.85, 2.3.1.86), encoded by COCH_RS08855 and COCH_RS03755 and fabG and fabG.
- H2O + 2 NADP + CO2 + Myristoyl-ACP + ACP => 2 NADPH + 2 H+ + Dodecanoyl-ACP + Malonyl-acyl-carrierprotein- in the cytosol. fatty-acyl-ACP synthase (n-C14:0ACP), mitochondrial, no gene assigned.
- H+ + Hexanoyl-ACP + Malonyl-acyl-carrierprotein- => CO2 + 3-oxooctanoyl-acp + ACP in the cytosol. hexanoyl-[acyl-carrier protein]:malonyl-[acyl-carrier-protein] C-acyltransferase (decarboxylating) (EC 2.3.1.179, 2.3.1.180, 2.3.1.41), encoded by (COCH_RS00160 and fabF and COCH_RS03770 and COCH_RS03740 and COCH_RS06610 and COCH_RS02320) or COCH_RS04270.
- NADP + (R)-3-Hydroxyoctanoyl-[acyl-carrier protein] <=> NADPH + H+ + 3-oxooctanoyl-acp in the cytosol. (3R)-3-Hydroxyoctanoyl-[acyl-carrier-protein]:NADP+ oxidoreductase (EC 1.1.1.100, 2.3.1.85, 2.3.1.86), encoded by COCH_RS08855 and COCH_RS03755 and fabG and fabG.
- Decanoyl-ACP + Malonyl-acyl-carrierprotein- => CO2 + 3-oxododecanoyl-acp + ACP in the cytosol. Decanoyl-[acyl-carrier protein]:malonyl-[acyl-carrier-protein] C-acyltransferase (decarboxylating) (EC 2.3.1.179, 2.3.1.180, 2.3.1.41), encoded by (COCH_RS00160 and fabF and COCH_RS03770 and COCH_RS03740 and COCH_RS06610 and COCH_RS02320) or COCH_RS04270.
- NADP + D-3-Hydroxydodecanoyl-[acp] <=> NADPH + 3-oxododecanoyl-acp in the cytosol. (3R)-3-Hydroxydodecanoyl-[acyl-carrier-protein]:NADP+ oxidoreductase (EC 1.1.1.100, 2.3.1.85, 2.3.1.86), encoded by fabG and COCH_RS03755 and fabG and COCH_RS08855.
- Myristoyl-ACP + Malonyl-acyl-carrierprotein- => CO2 + 3-oxohexadecanoyl-acp + ACP in the cytosol. Tetradecanoyl-[acyl-carrier protein]:malonyl-[acyl-carrier-protein] C-acyltransferase (decarboxylating) (EC 2.3.1.179, 2.3.1.180, 2.3.1.41), encoded by (COCH_RS00160 and fabF and COCH_RS03770 and COCH_RS03740 and COCH_RS06610 and COCH_RS02320) or COCH_RS04270.
- NADP + R-3-hydroxypalmitoyl-acyl-carrierprotein- <=> NADPH + 3-oxohexadecanoyl-acp in the cytosol. (3R)-3-Hydroxypalmitoyl-[acyl-carrier-protein]:NADP+ oxidoreductase (EC 1.1.1.100, 2.3.1.85, 2.3.1.86), encoded by COCH_RS08855 and COCH_RS03755 and fabG and fabG.
- Octanoyl-ACP + Malonyl-acyl-carrierprotein- => CO2 + 3-oxodecanoyl-acp + ACP in the cytosol. Octanoyl-[acyl-carrier protein]:malonyl-[acyl-carrier-protein] C-acyltransferase (decarboxylating) (EC 2.3.1.179, 2.3.1.180, 2.3.1.41), encoded by (COCH_RS00160 and fabF and COCH_RS03770 and COCH_RS03740 and COCH_RS06610 and COCH_RS02320) or COCH_RS04270.
- NADP + (R)-3-Hydroxydecanoyl-[acyl-carrier protein] <=> NADPH + H+ + 3-oxodecanoyl-acp in the cytosol. (3R)-3-Hydroxydecanoyl-[acyl-carrier-protein]:NADP+ oxidoreductase (EC 1.1.1.100, 2.3.1.85, 2.3.1.86), encoded by fabG and COCH_RS03755 and fabG and COCH_RS08855.
- NADH + 2 H+ + (2E)-Decenoyl-[acp] => NAD + Decanoyl-ACP in the cytosol. Decanoyl-[acyl-carrier protein]:malonyl-CoA C-acyltransferase(decarboxylating, oxoacyl- and enoyl-reducing) (EC 1.3.1.9, 2.3.1.86), encoded by COCH_RS07500.
- NADH + 2 H+ + But-2-enoyl-[acyl-carrier protein] => NAD + Butyryl-ACP in the cytosol. Butyryl-[acyl-carrier protein]:malonyl-CoA C-acyltransferase(decarboxylating, oxoacyl- and enoyl-reducing) (EC 1.3.1.9, 2.3.1.86), encoded by COCH_RS07500.
- NADH + H+ + (2E)-Octadecenoyl-[acp] <=> NAD + Stearoyl-[acyl-carrier protein] in the cytosol. rxn07579 (EC 1.3.1.-, 1.3.1.9), encoded by COCH_RS07500.
- ATP + CoA + hexadecenoate => PPi + AMP + Hexadecenoyl-CoA in the cytosol. fatty-acid--CoA ligase (hexadecenoate), peroxisomal, encoded by COCH_RS06880 and COCH_RS07660 and COCH_RS10190.
- NADH + H+ + (2E)-Octenoyl-[acp] => NAD + Octanoyl-ACP in the cytosol. Octanoyl-[acyl-carrier protein]:malonyl-CoA C-acyltransferase(decarboxylating, oxoacyl- and enoyl-reducing) (EC 1.3.1.9, 2.3.1.86), encoded by COCH_RS07500.
- ATP + CoA + Palmitate => PPi + AMP + H+ + Palmitoyl-CoA in the cytosol. Palmitate:CoA ligase (AMP-forming) (EC 6.2.1.3), encoded by COCH_RS06880 and COCH_RS07660 and COCH_RS10190.
- NADH + H+ + (2E)-Hexadecenoyl-[acp] => NAD + hexadecanoyl-acp in the cytosol. Hexadecanoyl-[acyl-carrier protein]:malonyl-CoA C-acyltransferase(decarboxylating, oxoacyl- and enoyl-reducing) (EC 1.3.1.9, 2.3.1.86), encoded by COCH_RS07500.
- NADH + 2 H+ + (2E)-Tetradecenoyl-[acp] => NAD + Myristoyl-ACP in the cytosol. Tetradecanoyl-[acyl-carrier protein]:malonyl-CoA C-acyltransferase(decarboxylating, oxoacyl- and enoyl-reducing) (EC 1.3.1.9, 2.3.1.86), encoded by COCH_RS07500.
- NADH + H+ + (2E)-Hexenoyl-[acp] => NAD + Hexanoyl-ACP in the cytosol. Hexanoyl-[acyl-carrier protein]:malonyl-CoA C-acyltransferase(decarboxylating, oxoacyl- and enoyl-reducing) (EC 1.3.1.9, 2.3.1.86), encoded by COCH_RS07500.